Model Exported from COBRA Toolbox (emilpaulitz/PCM): MetaCyc:L-homoserine biosynthesis
Organism: an organism or community that the file does not name
5 reactions and 3 genes.

- Adenosine 5-triphosphate + Aspartate + 42.631 prot_G00897 -> Adenosine 5-diphosphate + Aspartyl-4-phosphate in the chloroplast. ATP:L-aspartate 4-phosphotransferase (EC 2.7.2.4), encoded by ATN13_3G11080.
- NADPH + H+, proton + Aspartyl-4-phosphate + 0.447201 prot_standard -> NADP+ + Orthophosphate + Aspartate 4-semialdehyde in the chloroplast. L-Aspartate-4-semialdehyde:NADP+ oxidoreductase (phosphorylating) (reversible) (EC 1.2.1.11), no gene assigned.
- NADP+ + Orthophosphate + Aspartate 4-semialdehyde + 0.447201 prot_standard -> NADPH + H+, proton + Aspartyl-4-phosphate in the chloroplast. L-Aspartate-4-semialdehyde:NADP+ oxidoreductase (phosphorylating) (EC 1.2.1.11), no gene assigned.
- Adenosine 5-triphosphate + Aspartate + 69.8557 prot_G00956 -> Adenosine 5-diphosphate + Aspartyl-4-phosphate in the chloroplast. ATP:L-aspartate 4-phosphotransferase (EC 2.7.2.4), encoded by ATN13_4G26920.
- Adenosine 5-triphosphate + Aspartate + 43.3834 prot_G01493 -> Adenosine 5-diphosphate + Aspartyl-4-phosphate in the chloroplast. ATP:L-aspartate 4-phosphotransferase (EC 2.7.2.4), encoded by ATN13_5G21110.